filtered-Reactions.tbl (DriesClose/Validation-PaRMMoSaHN): detoxification of reactive carbonyls in chloroplasts
Organism: an organism or community that the file does not name
25 reactions and 6 genes.

reaction | equation | compartment | EC | gene rule | PMID
rxn00536_c0: Ethanol:NADP+ oxidoreductase | NADP + Ethanol <=> H+ + NADPH + Acetaldehyde | cytosol | 1.1.1.2 | KDHFCO_12640 | -
rxn00763_c0: Glycerol:NAD+ oxidoreductase | NAD + Glycerol <=> H+ + NADH + D-Glyceraldehyde | cytosol | 1.1.1.1 | KDHFCO_01455 or KDHFCO_01865 or KDHFCO_06540 or KDHFCO_10675 or KDHFCO_12640 | -
rxn00765_c0: Glycerol:NADP+ oxidoreductase | NADP + Glycerol <=> H+ + NADPH + D-Glyceraldehyde | cytosol | 1.1.1.21, 1.1.1.139 | KDHFCO_01455 or KDHFCO_01865 or KDHFCO_06540 or KDHFCO_10675 or KDHFCO_12640 | -
rxn01043_c0: Xylitol:NADP+ oxidoreductase | NADP + Xylitol <=> H+ + NADPH + Xylose | cytosol | 1.1.1.21, 1.1.1.139 | KDHFCO_01455 or KDHFCO_01865 or KDHFCO_06540 or KDHFCO_10675 | -
rxn01290_c0: L-Arabitol:NAD+ 1-oxidoreductase | NAD + L-Lyxitol <=> H+ + NADH + L-Arabinose | cytosol | 1.1.1.21, 1.1.1.139 | KDHFCO_01455 or KDHFCO_01865 or KDHFCO_06540 or KDHFCO_10675 | -
rxn01291_c0: L-Arabitol:NADP+ 1-oxidoreductase | NADP + L-Lyxitol <=> H+ + NADPH + L-Arabinose | cytosol | 1.1.1.21, 1.1.1.139 | KDHFCO_01455 or KDHFCO_01865 or KDHFCO_06540 or KDHFCO_10675 | -
rxn01310_c0: D-Glucitol:NADP+ 1-oxidoreductase | NADP + Sorbitol <=> H+ + D-Glucose + NADPH | cytosol | 1.1.1.21, 1.1.1.139 | KDHFCO_01455 or KDHFCO_01865 or KDHFCO_06540 or KDHFCO_10675 | -
rxn01835_c0: Lactaldehyde:NAD+ 1-oxidoreductase | NAD + Lactaldehyde <=> H+ + NADH + 2-Oxopropanal | cytosol | 1.1.1.21, 1.1.1.139 | KDHFCO_01455 or KDHFCO_01865 or KDHFCO_06540 or KDHFCO_10675 | -
rxn01831_c0: (R)-Lactaldehyde:NAD+ oxidoreductase | NAD + D-Lactaldehyde <=> H+ + NADH + 2-Oxopropanal | cytosol | 1.1.1.21, 1.1.1.139 | KDHFCO_01455 or KDHFCO_01865 or KDHFCO_06540 or KDHFCO_10675 | -
rxn01939_c0: indole-3-ethanol:NADP+ oxidoreductase | NADP + Tryptophol <=> H+ + NADPH + Indoleacetaldehyde | cytosol | 1.1.1.2 | KDHFCO_12640 | -
rxn03546_c0: 6-Hydroxyhexanoate:NADP+ oxidoreductase | NADP + 6-Hydroxyhexanoate <=> H+ + NADPH + 6-Oxohexanoate | cytosol | 1.1.1.2 | KDHFCO_12640 | -
rxn06252_c0: Alditol:NAD+ 1-oxidoreductase | NAD + Alditol <=> H+ + NADH + Aldose | cytosol | 1.1.1.21, 1.1.1.139 | KDHFCO_01455 or KDHFCO_01865 or KDHFCO_06540 or KDHFCO_10675 | -
rxn06253_c0: Alditol:NADP+ 1-oxidoreductase | NADP + Alditol <=> H+ + NADPH + Aldose | cytosol | 1.1.1.21, 1.1.1.139 | KDHFCO_01455 or KDHFCO_01865 or KDHFCO_06540 or KDHFCO_10675 | -
rxn11551_c0: galactitol:NAD+ 1-oxidoreductase | H+ + NADH + Galactose <=> NAD + Dulcose | cytosol | 1.1.1.21, 1.1.1.139 | KDHFCO_01455 or KDHFCO_01865 or KDHFCO_06540 or KDHFCO_10675 | -
rxn11552_c0: galactitol:NADP+ 1-oxidoreductase | H+ + NADPH + Galactose <=> NADP + Dulcose | cytosol | 1.1.1.21, 1.1.1.139 | KDHFCO_01455 or KDHFCO_01865 or KDHFCO_06540 or KDHFCO_10675 | -
rxn15122_c0: galactitol:NAD+ 1-oxidoreductase | H+ + NADH + beta D-Galactose <=> NAD + Dulcose | cytosol | 1.1.1.21, 1.1.1.139 | KDHFCO_01455 or KDHFCO_01865 or KDHFCO_06540 or KDHFCO_10675 | -
rxn15126_c0: galactitol:NADP+ 1-oxidoreductase | H+ + NADPH + beta D-Galactose <=> NADP + Dulcose | cytosol | 1.1.1.21, 1.1.1.139 | KDHFCO_01455 or KDHFCO_01865 or KDHFCO_06540 or KDHFCO_10675 | -
rxn15189_c0: xylitol:NADP+ oxidoreductase | NADP + Xylitol <=> H+ + NADPH + alpha-D-Xylose | cytosol | 1.1.1.21, 1.1.1.139 | KDHFCO_01455 or KDHFCO_01865 or KDHFCO_06540 or KDHFCO_10675 | -
rxn15190_c0: xylitol:NADP+ oxidoreductase | NADP + Xylitol <=> H+ + NADPH + beta-D-Xylose | cytosol | 1.1.1.21, 1.1.1.139 | KDHFCO_01455 or KDHFCO_01865 or KDHFCO_06540 or KDHFCO_10675 | -
rxn15238_c0: L-Arabitol:NAD+ 1-oxidoreductase | NAD + L-Lyxitol <=> H+ + NADH + beta-L-Arabinose | cytosol | 1.1.1.21, 1.1.1.139 | KDHFCO_01455 or KDHFCO_01865 or KDHFCO_06540 or KDHFCO_10675 | -
rxn15240_c0: L-Arabitol:NADP+ 1-oxidoreductase | NADP + L-Lyxitol <=> H+ + NADPH + beta-L-Arabinose | cytosol | 1.1.1.21, 1.1.1.139 | KDHFCO_01455 or KDHFCO_01865 or KDHFCO_06540 or KDHFCO_10675 | -
rxn15239_c0: L-Arabitol:NAD+ 1-oxidoreductase | NAD + L-Lyxitol <=> H+ + NADH + alpha-L-Arabinose | cytosol | 1.1.1.21, 1.1.1.139 | KDHFCO_01455 or KDHFCO_01865 or KDHFCO_06540 or KDHFCO_10675 | -
rxn15241_c0: L-Arabitol:NADP+ 1-oxidoreductase | NADP + L-Lyxitol <=> H+ + NADPH + alpha-L-Arabinose | cytosol | 1.1.1.21, 1.1.1.139 | KDHFCO_01455 or KDHFCO_01865 or KDHFCO_06540 or KDHFCO_10675 | -
rxn15345_c0: Propane-1,2-diol:NAD+ 1-oxidoreductase | NADP + (2S)-propane-1,2-diol <=> H+ + NADPH + L-Lactaldehyde | cytosol | 1.1.1.21, 1.1.1.139 | KDHFCO_01455 or KDHFCO_01865 or KDHFCO_06540 or KDHFCO_10325 or KDHFCO_10675 | -
rxn15346_c0: Propane-1,2-diol:NAD+ 1-oxidoreductase | NADP + (R)-1,2-Propanediol <=> H+ + NADPH + D-Lactaldehyde | cytosol | 1.1.1.21, 1.1.1.139 | KDHFCO_01455 or KDHFCO_01865 or KDHFCO_06540 or KDHFCO_10675 | -

Genes: KDHFCO_12640, KDHFCO_01455, KDHFCO_01865, KDHFCO_06540, KDHFCO_10675, KDHFCO_10325